Cardiolipin Biosynthesis CL(i-14:0/a-13:0/i-18:0/i-13:0)[rac] (PW364584)

Organism: Homo sapiens
Category: Metabolic

Description
Cardiolipin (CL) is an important component of the inner mitochondrial membrane where it constitutes about 20% of the total lipid composition. It is essential for the optimal function of numerous enzymes that are involved in mitochondrial energy metabolism (Wikipedia). Cardiolipin biosynthesis occurs mainly in the mitochondria, but there also exists an alternative synthesis route for CDP-diacylglycerol that takes place in the endoplasmic reticulum. This second route may supplement this pathway. All membrane-localized enzymes are coloured dark green in the image. First, dihydroxyacetone phosphate (or glycerone phosphate) from glycolysis is used by the cytosolic enzyme glycerol-3-phosphate dehydrogenase [NAD(+)] to synthesize sn-glycerol 3-phosphate. Second, the mitochondrial outer membrane enzyme glycerol-3-phosphate acyltransferase esterifies an acyl-group to the sn-1 position of sn-glycerol 3-phosphate to form 1-acyl-sn-glycerol 3-phosphate (lysophosphatidic acid or LPA). Third, the enzyme 1-acyl-sn-glycerol-3-phosphate acyltransferase converts LPA into phosphatidic acid (PA or 1,2-diacyl-sn-glycerol 3-phosphate) by esterifying an acyl-group to the sn-2 position of the glycerol backbone. PA is then transferred to the inner mitochondrial membrane to continue cardiolipin synthesis. Fourth, magnesium-dependent phosphatidate cytidylyltransferase catalyzes the conversion of PA into CDP-diacylglycerol. Fifth, CDP-diacylglycerol--glycerol-3-phosphate 3-phosphatidyltransferase synthesizes phosphatidylglycerophosphate (PGP). Sixth, phosphatidylglycerophosphatase and protein-tyrosine phosphatase dephosphorylates PGP to form phosphatidylglycerol (PG). Last, cardiolipin synthase catalyzes the synthesis of cardiolipin by transferring a phosphatidyl group from a second CDP-diacylglycerol to PG. It requires a divalent metal cation cofactor.

Reactions among these elements
1. Dihydroxyacetone phosphate + NADH => Glycerol 3-phosphate + NAD; enzyme: Glycerol-3-phosphate dehydrogenase [NAD(+)], cytoplasmic (GPD1)
2. Isotetradecanoyl-CoA + Glycerol 3-phosphate => Coenzyme A + LysoPA(i-14:0/0:0); enzyme: Glycerol-3-phosphate acyltransferase (GPAM)
3. LysoPA(i-14:0/0:0) + Anteisotridecanoyl-CoA => PA(i-14:0/a-13:0) + Coenzyme A; enzyme: 1-Acyl-sn-glycerol-3-phosphate acyltransferase epsilon (AGPAT5)
4. Cytidine triphosphate + PA(i-14:0/a-13:0) => Pyrophosphate + CDP-DG(i-14:0/a-13:0); enzyme: Phosphatidate cytidylyltransferase 2 (CDS2)
5. CDP-DG(i-14:0/a-13:0) + Glycerol 3-phosphate => PGP(i-14:0/a-13:0) + Cytidine monophosphate; enzyme: CDP-diacylglycerol--glycerol-3-phosphate 3-phosphatidyltransferase, mitochondrial (PGS1)

Proteins
Glycerol-3-phosphate dehydrogenase [NAD(+)], cytoplasmic (GPD1, P21695); 1-Acyl-sn-glycerol-3-phosphate acyltransferase epsilon (AGPAT5, Q9NUQ2); Phosphatidate cytidylyltransferase 2 (CDS2, O95674); CDP-diacylglycerol--glycerol-3-phosphate 3-phosphatidyltransferase, mitochondrial (PGS1, Q32NB8); Phosphatidylglycerophosphatase and protein-tyrosine phosphatase 1 (PTPMT1, Q8WUK0); Cardiolipin synthase (CRLS1, Q9UJA2); Glycerol-3-phosphate acyltransferase

Genes in the diagram
GPAM

Metabolites
Anteisotridecanoyl-CoA; CDP-DG(i-14:0/a-13:0); CDP-DG(i-18:0/i-13:0); Coenzyme A; Cytidine monophosphate; Cytidine triphosphate; Dihydroxyacetone phosphate; Glycerol 3-phosphate; Hydrogen Ion; Isotetradecanoyl-CoA; LysoPA(i-14:0/0:0); NAD; NADH; PA(i-14:0/a-13:0); PG(16:0/16:0); PGP(i-14:0/a-13:0); Phosphate; Pyrophosphate; Water

References
PMID 16678169, PMID 21173190, PMID 22409430, PMID 16460752